Protein assembly in Homo sapiens
Subsystem of blankName (saracardoso/Metabolic_Models), a genome-scale metabolic model of Homo sapiens. It holds 24 reactions and 13 genes.

- 1827 ATP + 13 glycyl-tRNA(gly) + 1828 H2O + 63 L-alanyl-tRNA(ala) + 27 L-arginyl-tRNA(arg) + 17 L-asparaginyl-tRNA(asn) + 36 L-aspartyl-tRNA(asp) + 35 L-cysteinyl-tRNA(cys) + 20 L-glutaminyl-tRNA(gln) + 62 L-glutamyl-tRNA(glu) + 16 L-histidyl-tRNA(his) + 9 L-isoleucyl-tRNA(ile) + 64 L-leucyl-tRNA(leu) + 60 L-lysyl-tRNA(lys) + 7 L-methionyl-tRNA(met) + 35 L-phenylalanyl-tRNA(phe) + 24 L-prolyl-tRNA(pro) + 28 L-seryl-tRNA(ser) + 29 L-threonyl-tRNA(thr) + 2 L-tryptophanyl-tRNA(trp) + 19 L-tyrosyl-tRNA(tyr) + 43 L-valyl-tRNA(val) → 1827 ADP + albumin + 2425 H+ + 1827 Pi + 63 tRNA(ala) + 27 tRNA(arg) + 17 tRNA(asn) + 36 tRNA(asp) + 35 tRNA(cys) + 20 tRNA(gln) + 62 tRNA(glu) + 13 tRNA(gly) + 16 tRNA(his) + 9 tRNA(ile) + 64 tRNA(leu) + 60 tRNA(lys) + 7 tRNA(met) + 35 tRNA(phe) + 24 tRNA(pro) + 28 tRNA(ser) + 29 tRNA(thr) + 2 tRNA(trp) + 19 tRNA(tyr) + 43 tRNA(val) in the cytosol. MAR05151, encoded by ALB. Closed in the default model.
- 1269 ATP + 16 glycyl-tRNA(gly) + 1270 H2O + 34 L-alanyl-tRNA(ala) + 16 L-arginyl-tRNA(arg) + 19 L-asparaginyl-tRNA(asn) + 25 L-aspartyl-tRNA(asp) + 3 L-cysteinyl-tRNA(cys) + 17 L-glutaminyl-tRNA(gln) + 29 L-glutamyl-tRNA(glu) + 9 L-histidyl-tRNA(his) + 20 L-isoleucyl-tRNA(ile) + 59 L-leucyl-tRNA(leu) + 26 L-lysyl-tRNA(lys) + 14 L-methionyl-tRNA(met) + 25 L-phenylalanyl-tRNA(phe) + 16 L-prolyl-tRNA(pro) + 30 L-seryl-tRNA(ser) + 29 L-threonyl-tRNA(thr) + 3 L-tryptophanyl-tRNA(trp) + 9 L-tyrosyl-tRNA(tyr) + 24 L-valyl-tRNA(val) → 1269 ADP + antichymotrypsin + 1680 H+ + 1269 Pi + 34 tRNA(ala) + 16 tRNA(arg) + 19 tRNA(asn) + 25 tRNA(asp) + 3 tRNA(cys) + 17 tRNA(gln) + 29 tRNA(glu) + 16 tRNA(gly) + 9 tRNA(his) + 20 tRNA(ile) + 59 tRNA(leu) + 26 tRNA(lys) + 14 tRNA(met) + 25 tRNA(phe) + 16 tRNA(pro) + 30 tRNA(ser) + 29 tRNA(thr) + 3 tRNA(trp) + 9 tRNA(tyr) + 24 tRNA(val) in the cytosol. MAR05152, encoded by SERPINA3. Closed in the default model.
- 1254 ATP + 24 glycyl-tRNA(gly) + 1255 H2O + 26 L-alanyl-tRNA(ala) + 7 L-arginyl-tRNA(arg) + 19 L-asparaginyl-tRNA(asn) + 24 L-aspartyl-tRNA(asp) + 3 L-cysteinyl-tRNA(cys) + 18 L-glutaminyl-tRNA(gln) + 32 L-glutamyl-tRNA(glu) + 13 L-histidyl-tRNA(his) + 20 L-isoleucyl-tRNA(ile) + 51 L-leucyl-tRNA(leu) + 34 L-lysyl-tRNA(lys) + 10 L-methionyl-tRNA(met) + 27 L-phenylalanyl-tRNA(phe) + 19 L-prolyl-tRNA(pro) + 25 L-seryl-tRNA(ser) + 30 L-threonyl-tRNA(thr) + 3 L-tryptophanyl-tRNA(trp) + 6 L-tyrosyl-tRNA(tyr) + 27 L-valyl-tRNA(val) → 1254 ADP + antitrypsin + 1657 H+ + 1254 Pi + 26 tRNA(ala) + 7 tRNA(arg) + 19 tRNA(asn) + 24 tRNA(asp) + 3 tRNA(cys) + 18 tRNA(gln) + 32 tRNA(glu) + 24 tRNA(gly) + 13 tRNA(his) + 20 tRNA(ile) + 51 tRNA(leu) + 34 tRNA(lys) + 10 tRNA(met) + 27 tRNA(phe) + 19 tRNA(pro) + 25 tRNA(ser) + 30 tRNA(thr) + 3 tRNA(trp) + 6 tRNA(tyr) + 27 tRNA(val) in the cytosol. MAR05153, encoded by SERPINA1. Closed in the default model.
- 13683 ATP + 207 glycyl-tRNA(gly) + 13684 H2O + 275 L-alanyl-tRNA(ala) + 150 L-arginyl-tRNA(arg) + 247 L-asparaginyl-tRNA(asn) + 233 L-aspartyl-tRNA(asp) + 25 L-cysteinyl-tRNA(cys) + 230 L-glutaminyl-tRNA(gln) + 298 L-glutamyl-tRNA(glu) + 115 L-histidyl-tRNA(his) + 285 L-isoleucyl-tRNA(ile) + 533 L-leucyl-tRNA(leu) + 357 L-lysyl-tRNA(lys) + 79 L-methionyl-tRNA(met) + 224 L-phenylalanyl-tRNA(phe) + 171 L-prolyl-tRNA(pro) + 392 L-seryl-tRNA(ser) + 300 L-threonyl-tRNA(thr) + 37 L-tryptophanyl-tRNA(trp) + 151 L-tyrosyl-tRNA(tyr) + 252 L-valyl-tRNA(val) → 13683 ADP + apoB100 + 18220 H+ + 13683 Pi + 275 tRNA(ala) + 150 tRNA(arg) + 247 tRNA(asn) + 233 tRNA(asp) + 25 tRNA(cys) + 230 tRNA(gln) + 298 tRNA(glu) + 207 tRNA(gly) + 115 tRNA(his) + 285 tRNA(ile) + 533 tRNA(leu) + 357 tRNA(lys) + 79 tRNA(met) + 224 tRNA(phe) + 171 tRNA(pro) + 392 tRNA(ser) + 300 tRNA(thr) + 37 tRNA(trp) + 151 tRNA(tyr) + 252 tRNA(val) in the cytosol. MAR05154, encoded by APOB. Closed in the default model.
- 372 ATP + 6 glycyl-tRNA(gly) + 373 H2O + 11 L-alanyl-tRNA(ala) + 9 L-arginyl-tRNA(arg) + L-asparaginyl-tRNA(asn) + 8 L-aspartyl-tRNA(asp) + 2 L-cysteinyl-tRNA(cys) + 7 L-glutaminyl-tRNA(gln) + 5 L-glutamyl-tRNA(glu) + L-histidyl-tRNA(his) + 4 L-isoleucyl-tRNA(ile) + 20 L-leucyl-tRNA(leu) + 4 L-lysyl-tRNA(lys) + 5 L-methionyl-tRNA(met) + 3 L-phenylalanyl-tRNA(phe) + 9 L-prolyl-tRNA(pro) + 8 L-seryl-tRNA(ser) + 6 L-threonyl-tRNA(thr) + 4 L-tyrosyl-tRNA(tyr) + 11 L-valyl-tRNA(val) → 372 ADP + apo-[ACP] + 496 H+ + 372 Pi + 11 tRNA(ala) + 9 tRNA(arg) + tRNA(asn) + 8 tRNA(asp) + 2 tRNA(cys) + 7 tRNA(gln) + 5 tRNA(glu) + 6 tRNA(gly) + tRNA(his) + 4 tRNA(ile) + 20 tRNA(leu) + 4 tRNA(lys) + 5 tRNA(met) + 3 tRNA(phe) + 9 tRNA(pro) + 8 tRNA(ser) + 6 tRNA(thr) + 4 tRNA(tyr) + 11 tRNA(val) in the cytosol. MAR05155, no gene assigned. Closed in the default model.
- 261 ATP + 3 glycyl-tRNA(gly) + 262 H2O + 3 L-alanyl-tRNA(ala) + L-arginyl-tRNA(arg) + L-asparaginyl-tRNA(asn) + 13 L-aspartyl-tRNA(asp) + L-cysteinyl-tRNA(cys) + 3 L-glutaminyl-tRNA(gln) + 9 L-glutamyl-tRNA(glu) + L-histidyl-tRNA(his) + 8 L-isoleucyl-tRNA(ile) + 10 L-leucyl-tRNA(leu) + 7 L-lysyl-tRNA(lys) + 5 L-methionyl-tRNA(met) + 3 L-phenylalanyl-tRNA(phe) + 5 L-prolyl-tRNA(pro) + 3 L-seryl-tRNA(ser) + L-threonyl-tRNA(thr) + 4 L-tyrosyl-tRNA(tyr) + 6 L-valyl-tRNA(val) → 261 ADP + 334 H+ + mitoApo-[ACP] + 261 Pi + 3 tRNA(ala) + tRNA(arg) + tRNA(asn) + 13 tRNA(asp) + tRNA(cys) + 3 tRNA(gln) + 9 tRNA(glu) + 3 tRNA(gly) + tRNA(his) + 8 tRNA(ile) + 10 tRNA(leu) + 7 tRNA(lys) + 5 tRNA(met) + 3 tRNA(phe) + 5 tRNA(pro) + 3 tRNA(ser) + tRNA(thr) + 4 tRNA(tyr) + 6 tRNA(val) in the cytosol. MAR05156, no gene assigned. Closed in the default model.
- 249 ATP + 3 glycyl-tRNA(gly) + 250 H2O + 5 L-alanyl-tRNA(ala) + 4 L-arginyl-tRNA(arg) + L-asparaginyl-tRNA(asn) + 4 L-aspartyl-tRNA(asp) + 3 L-glutaminyl-tRNA(gln) + 8 L-glutamyl-tRNA(glu) + 4 L-isoleucyl-tRNA(ile) + 12 L-leucyl-tRNA(leu) + 9 L-lysyl-tRNA(lys) + 2 L-methionyl-tRNA(met) + 4 L-phenylalanyl-tRNA(phe) + 4 L-prolyl-tRNA(pro) + 9 L-seryl-tRNA(ser) + 3 L-threonyl-tRNA(thr) + L-tryptophanyl-tRNA(trp) + 7 L-valyl-tRNA(val) → 249 ADP + apoC1 + 333 H+ + 249 Pi + 5 tRNA(ala) + 4 tRNA(arg) + tRNA(asn) + 4 tRNA(asp) + 3 tRNA(gln) + 8 tRNA(glu) + 3 tRNA(gly) + 4 tRNA(ile) + 12 tRNA(leu) + 9 tRNA(lys) + 2 tRNA(met) + 4 tRNA(phe) + 4 tRNA(pro) + 9 tRNA(ser) + 3 tRNA(thr) + tRNA(trp) + 7 tRNA(val) in the cytosol. MAR05157, encoded by APOC1.
- 303 ATP + 5 glycyl-tRNA(gly) + 304 H2O + 7 L-alanyl-tRNA(ala) + 2 L-arginyl-tRNA(arg) + L-asparaginyl-tRNA(asn) + 4 L-aspartyl-tRNA(asp) + 8 L-glutaminyl-tRNA(gln) + 8 L-glutamyl-tRNA(glu) + L-isoleucyl-tRNA(ile) + 15 L-leucyl-tRNA(leu) + 6 L-lysyl-tRNA(lys) + 3 L-methionyl-tRNA(met) + 4 L-phenylalanyl-tRNA(phe) + 5 L-prolyl-tRNA(pro) + 9 L-seryl-tRNA(ser) + 10 L-threonyl-tRNA(thr) + L-tryptophanyl-tRNA(trp) + 5 L-tyrosyl-tRNA(tyr) + 7 L-valyl-tRNA(val) → 303 ADP + apoC2 + 400 H+ + 303 Pi + 7 tRNA(ala) + 2 tRNA(arg) + tRNA(asn) + 4 tRNA(asp) + 8 tRNA(gln) + 8 tRNA(glu) + 5 tRNA(gly) + tRNA(ile) + 15 tRNA(leu) + 6 tRNA(lys) + 3 tRNA(met) + 4 tRNA(phe) + 5 tRNA(pro) + 9 tRNA(ser) + 10 tRNA(thr) + tRNA(trp) + 5 tRNA(tyr) + 7 tRNA(val) in the cytosol. MAR05158, encoded by APOC2. Closed in the default model.
- 297 ATP + 3 glycyl-tRNA(gly) + 298 H2O + 15 L-alanyl-tRNA(ala) + 4 L-arginyl-tRNA(arg) + 7 L-aspartyl-tRNA(asp) + 6 L-glutaminyl-tRNA(gln) + 5 L-glutamyl-tRNA(glu) + L-histidyl-tRNA(his) + 11 L-leucyl-tRNA(leu) + 6 L-lysyl-tRNA(lys) + 3 L-methionyl-tRNA(met) + 4 L-phenylalanyl-tRNA(phe) + 3 L-prolyl-tRNA(pro) + 12 L-seryl-tRNA(ser) + 5 L-threonyl-tRNA(thr) + 3 L-tryptophanyl-tRNA(trp) + 2 L-tyrosyl-tRNA(tyr) + 9 L-valyl-tRNA(val) → 297 ADP + apoC3 + 394 H+ + 297 Pi + 15 tRNA(ala) + 4 tRNA(arg) + 7 tRNA(asp) + 6 tRNA(gln) + 5 tRNA(glu) + 3 tRNA(gly) + tRNA(his) + 11 tRNA(leu) + 6 tRNA(lys) + 3 tRNA(met) + 4 tRNA(phe) + 3 tRNA(pro) + 12 tRNA(ser) + 5 tRNA(thr) + 3 tRNA(trp) + 2 tRNA(tyr) + 9 tRNA(val) in the cytosol. MAR05159, encoded by APOC3. Closed in the default model.
- 8022 ATP + 262 glycyl-tRNA(gly) + 8023 H2O + 134 L-alanyl-tRNA(ala) + 134 L-arginyl-tRNA(arg) + 138 L-asparaginyl-tRNA(asn) + 176 L-aspartyl-tRNA(asp) + 48 L-cysteinyl-tRNA(cys) + 110 L-glutaminyl-tRNA(gln) + 186 L-glutamyl-tRNA(glu) + 62 L-histidyl-tRNA(his) + 104 L-isoleucyl-tRNA(ile) + 166 L-leucyl-tRNA(leu) + 154 L-lysyl-tRNA(lys) + 48 L-methionyl-tRNA(met) + 98 L-phenylalanyl-tRNA(phe) + 114 L-prolyl-tRNA(pro) + 278 L-seryl-tRNA(ser) + 182 L-threonyl-tRNA(thr) + 60 L-tryptophanyl-tRNA(trp) + 98 L-tyrosyl-tRNA(tyr) + 122 L-valyl-tRNA(val) → 8022 ADP + fibrinogen + 10622 H+ + 8022 Pi + 134 tRNA(ala) + 134 tRNA(arg) + 138 tRNA(asn) + 176 tRNA(asp) + 48 tRNA(cys) + 110 tRNA(gln) + 186 tRNA(glu) + 262 tRNA(gly) + 62 tRNA(his) + 104 tRNA(ile) + 166 tRNA(leu) + 154 tRNA(lys) + 48 tRNA(met) + 98 tRNA(phe) + 114 tRNA(pro) + 278 tRNA(ser) + 182 tRNA(thr) + 60 tRNA(trp) + 98 tRNA(tyr) + 122 tRNA(val) in the cytosol. MAR05160, encoded by FGA. Closed in the default model.
- 1218 ATP + 31 glycyl-tRNA(gly) + 1219 H2O + 30 L-alanyl-tRNA(ala) + 9 L-arginyl-tRNA(arg) + 21 L-asparaginyl-tRNA(asn) + 25 L-aspartyl-tRNA(asp) + 12 L-cysteinyl-tRNA(cys) + 17 L-glutaminyl-tRNA(gln) + 25 L-glutamyl-tRNA(glu) + 13 L-histidyl-tRNA(his) + 18 L-isoleucyl-tRNA(ile) + 31 L-leucyl-tRNA(leu) + 35 L-lysyl-tRNA(lys) + 5 L-methionyl-tRNA(met) + 8 L-phenylalanyl-tRNA(phe) + 21 L-prolyl-tRNA(pro) + 18 L-seryl-tRNA(ser) + 22 L-threonyl-tRNA(thr) + 8 L-tryptophanyl-tRNA(trp) + 21 L-tyrosyl-tRNA(tyr) + 36 L-valyl-tRNA(val) → 1218 ADP + 1618 H+ + haptoglobin + 1218 Pi + 30 tRNA(ala) + 9 tRNA(arg) + 21 tRNA(asn) + 25 tRNA(asp) + 12 tRNA(cys) + 17 tRNA(gln) + 25 tRNA(glu) + 31 tRNA(gly) + 13 tRNA(his) + 18 tRNA(ile) + 31 tRNA(leu) + 35 tRNA(lys) + 5 tRNA(met) + 8 tRNA(phe) + 21 tRNA(pro) + 18 tRNA(ser) + 22 tRNA(thr) + 8 tRNA(trp) + 21 tRNA(tyr) + 36 tRNA(val) in the cytosol. MAR05161, no gene assigned. Closed in the default model.
- 2430 ATP + 62 glycyl-tRNA(gly) + 2431 H2O + 37 L-alanyl-tRNA(ala) + 42 L-arginyl-tRNA(arg) + 40 L-asparaginyl-tRNA(asn) + 36 L-aspartyl-tRNA(asp) + 48 L-cysteinyl-tRNA(cys) + 31 L-glutaminyl-tRNA(gln) + 56 L-glutamyl-tRNA(glu) + 24 L-histidyl-tRNA(his) + 22 L-isoleucyl-tRNA(ile) + 48 L-leucyl-tRNA(leu) + 49 L-lysyl-tRNA(lys) + 11 L-methionyl-tRNA(met) + 21 L-phenylalanyl-tRNA(phe) + 69 L-prolyl-tRNA(pro) + 56 L-seryl-tRNA(ser) + 61 L-threonyl-tRNA(thr) + 19 L-tryptophanyl-tRNA(trp) + 30 L-tyrosyl-tRNA(tyr) + 48 L-valyl-tRNA(val) → 2430 ADP + 3239 H+ + 2430 Pi + plasminogen + 37 tRNA(ala) + 42 tRNA(arg) + 40 tRNA(asn) + 36 tRNA(asp) + 48 tRNA(cys) + 31 tRNA(gln) + 56 tRNA(glu) + 62 tRNA(gly) + 24 tRNA(his) + 22 tRNA(ile) + 48 tRNA(leu) + 49 tRNA(lys) + 11 tRNA(met) + 21 tRNA(phe) + 69 tRNA(pro) + 56 tRNA(ser) + 61 tRNA(thr) + 19 tRNA(trp) + 30 tRNA(tyr) + 48 tRNA(val) in the cytosol. MAR05162, encoded by PLG. Closed in the default model.
- 1866 ATP + 49 glycyl-tRNA(gly) + 1867 H2O + 42 L-alanyl-tRNA(ala) + 44 L-arginyl-tRNA(arg) + 25 L-asparaginyl-tRNA(asn) + 35 L-aspartyl-tRNA(asp) + 26 L-cysteinyl-tRNA(cys) + 26 L-glutaminyl-tRNA(gln) + 51 L-glutamyl-tRNA(glu) + 13 L-histidyl-tRNA(his) + 22 L-isoleucyl-tRNA(ile) + 51 L-leucyl-tRNA(leu) + 29 L-lysyl-tRNA(lys) + 9 L-methionyl-tRNA(met) + 21 L-phenylalanyl-tRNA(phe) + 33 L-prolyl-tRNA(pro) + 38 L-seryl-tRNA(ser) + 36 L-threonyl-tRNA(thr) + 14 L-tryptophanyl-tRNA(trp) + 21 L-tyrosyl-tRNA(tyr) + 37 L-valyl-tRNA(val) → 1866 ADP + 2475 H+ + 1866 Pi + prothrombin + 42 tRNA(ala) + 44 tRNA(arg) + 25 tRNA(asn) + 35 tRNA(asp) + 26 tRNA(cys) + 26 tRNA(gln) + 51 tRNA(glu) + 49 tRNA(gly) + 13 tRNA(his) + 22 tRNA(ile) + 51 tRNA(leu) + 29 tRNA(lys) + 9 tRNA(met) + 21 tRNA(phe) + 33 tRNA(pro) + 38 tRNA(ser) + 36 tRNA(thr) + 14 tRNA(trp) + 21 tRNA(tyr) + 37 tRNA(val) in the cytosol. MAR05163, encoded by F2. Closed in the default model.
- 2094 ATP + 52 glycyl-tRNA(gly) + 2095 H2O + 61 L-alanyl-tRNA(ala) + 27 L-arginyl-tRNA(arg) + 34 L-asparaginyl-tRNA(asn) + 45 L-aspartyl-tRNA(asp) + 40 L-cysteinyl-tRNA(cys) + 17 L-glutaminyl-tRNA(gln) + 42 L-glutamyl-tRNA(glu) + 19 L-histidyl-tRNA(his) + 15 L-isoleucyl-tRNA(ile) + 65 L-leucyl-tRNA(leu) + 58 L-lysyl-tRNA(lys) + 10 L-methionyl-tRNA(met) + 28 L-phenylalanyl-tRNA(phe) + 32 L-prolyl-tRNA(pro) + 41 L-seryl-tRNA(ser) + 30 L-threonyl-tRNA(thr) + 8 L-tryptophanyl-tRNA(trp) + 26 L-tyrosyl-tRNA(tyr) + 48 L-valyl-tRNA(val) → MAM00186c + 2094 ADP + 2790 H+ + 2094 Pi + 61 tRNA(ala) + 27 tRNA(arg) + 34 tRNA(asn) + 45 tRNA(asp) + 40 tRNA(cys) + 17 tRNA(gln) + 42 tRNA(glu) + 52 tRNA(gly) + 19 tRNA(his) + 15 tRNA(ile) + 65 tRNA(leu) + 58 tRNA(lys) + 10 tRNA(met) + 28 tRNA(phe) + 32 tRNA(pro) + 41 tRNA(ser) + 30 tRNA(thr) + 8 tRNA(trp) + 26 tRNA(tyr) + 48 tRNA(val) in the cytosol. MAR05164, encoded by TFRC.
- 951 ATP + 18 glycyl-tRNA(gly) + 952 H2O + 39 L-alanyl-tRNA(ala) + 34 L-arginyl-tRNA(arg) + L-asparaginyl-tRNA(asn) + 11 L-aspartyl-tRNA(asp) + 2 L-cysteinyl-tRNA(cys) + 32 L-glutaminyl-tRNA(gln) + 40 L-glutamyl-tRNA(glu) + 2 L-histidyl-tRNA(his) + 2 L-isoleucyl-tRNA(ile) + 41 L-leucyl-tRNA(leu) + 13 L-lysyl-tRNA(lys) + 8 L-methionyl-tRNA(met) + 4 L-phenylalanyl-tRNA(phe) + 8 L-prolyl-tRNA(pro) + 14 L-seryl-tRNA(ser) + 12 L-threonyl-tRNA(thr) + 8 L-tryptophanyl-tRNA(trp) + 4 L-tyrosyl-tRNA(tyr) + 24 L-valyl-tRNA(val) → 951 ADP + apoE + 1264 H+ + 951 Pi + 39 tRNA(ala) + 34 tRNA(arg) + tRNA(asn) + 11 tRNA(asp) + 2 tRNA(cys) + 32 tRNA(gln) + 40 tRNA(glu) + 18 tRNA(gly) + 2 tRNA(his) + 2 tRNA(ile) + 41 tRNA(leu) + 13 tRNA(lys) + 8 tRNA(met) + 4 tRNA(phe) + 8 tRNA(pro) + 14 tRNA(ser) + 12 tRNA(thr) + 8 tRNA(trp) + 4 tRNA(tyr) + 24 tRNA(val) in the cytosol. MAR05165, encoded by APOE.
- 801 ATP + 11 glycyl-tRNA(gly) + 802 H2O + 23 L-alanyl-tRNA(ala) + 17 L-arginyl-tRNA(arg) + 5 L-asparaginyl-tRNA(asn) + 16 L-aspartyl-tRNA(asp) + 19 L-glutaminyl-tRNA(gln) + 30 L-glutamyl-tRNA(glu) + 6 L-histidyl-tRNA(his) + 41 L-leucyl-tRNA(leu) + 22 L-lysyl-tRNA(lys) + 4 L-methionyl-tRNA(met) + 8 L-phenylalanyl-tRNA(phe) + 10 L-prolyl-tRNA(pro) + 16 L-seryl-tRNA(ser) + 12 L-threonyl-tRNA(thr) + 5 L-tryptophanyl-tRNA(trp) + 7 L-tyrosyl-tRNA(tyr) + 15 L-valyl-tRNA(val) → 801 ADP + apoA1 + 1061 H+ + 801 Pi + 23 tRNA(ala) + 17 tRNA(arg) + 5 tRNA(asn) + 16 tRNA(asp) + 19 tRNA(gln) + 30 tRNA(glu) + 11 tRNA(gly) + 6 tRNA(his) + 41 tRNA(leu) + 22 tRNA(lys) + 4 tRNA(met) + 8 tRNA(phe) + 10 tRNA(pro) + 16 tRNA(ser) + 12 tRNA(thr) + 5 tRNA(trp) + 7 tRNA(tyr) + 15 tRNA(val) in the cytosol. MAR05166 (EC 3.4.24.19), encoded by BMP1.
- 315 ATP + 5 glycyl-tRNA(gly) + 316 H2O + 8 L-alanyl-tRNA(ala) + 3 L-asparaginyl-tRNA(asn) + 7 L-aspartyl-tRNA(asp) + 5 L-cysteinyl-tRNA(cys) + 5 L-glutaminyl-tRNA(gln) + 10 L-glutamyl-tRNA(glu) + L-histidyl-tRNA(his) + 4 L-isoleucyl-tRNA(ile) + 6 L-leucyl-tRNA(leu) + 12 L-lysyl-tRNA(lys) + 3 L-methionyl-tRNA(met) + 9 L-phenylalanyl-tRNA(phe) + 3 L-prolyl-tRNA(pro) + 7 L-seryl-tRNA(ser) + 4 L-threonyl-tRNA(thr) + L-tryptophanyl-tRNA(trp) + L-tyrosyl-tRNA(tyr) + 11 L-valyl-tRNA(val) → 315 ADP + 415 H+ + 315 Pi + thioredoxin + 8 tRNA(ala) + 3 tRNA(asn) + 7 tRNA(asp) + 5 tRNA(cys) + 5 tRNA(gln) + 10 tRNA(glu) + 5 tRNA(gly) + tRNA(his) + 4 tRNA(ile) + 6 tRNA(leu) + 12 tRNA(lys) + 3 tRNA(met) + 9 tRNA(phe) + 3 tRNA(pro) + 7 tRNA(ser) + 4 tRNA(thr) + tRNA(trp) + tRNA(tyr) + 11 tRNA(val) in the cytosol. MAR05167, no gene assigned. PMID 14702039, 15164053, 16097034, 1874447, 1998498, 2176490, 2785919, 3170595. Closed in the default model.
- 498 ATP + 10 glycyl-tRNA(gly) + 499 H2O + 11 L-alanyl-tRNA(ala) + 9 L-arginyl-tRNA(arg) + 4 L-asparaginyl-tRNA(asn) + 12 L-aspartyl-tRNA(asp) + 3 L-cysteinyl-tRNA(cys) + 10 L-glutaminyl-tRNA(gln) + 6 L-glutamyl-tRNA(glu) + 3 L-histidyl-tRNA(his) + 9 L-isoleucyl-tRNA(ile) + 15 L-leucyl-tRNA(leu) + 11 L-lysyl-tRNA(lys) + 4 L-methionyl-tRNA(met) + 6 L-phenylalanyl-tRNA(phe) + 12 L-prolyl-tRNA(pro) + 8 L-seryl-tRNA(ser) + 12 L-threonyl-tRNA(thr) + 2 L-tryptophanyl-tRNA(trp) + 2 L-tyrosyl-tRNA(tyr) + 17 L-valyl-tRNA(val) → 498 ADP + 666 H+ + mitothioredoxin + 498 Pi + 11 tRNA(ala) + 9 tRNA(arg) + 4 tRNA(asn) + 12 tRNA(asp) + 3 tRNA(cys) + 10 tRNA(gln) + 6 tRNA(glu) + 10 tRNA(gly) + 3 tRNA(his) + 9 tRNA(ile) + 15 tRNA(leu) + 11 tRNA(lys) + 4 tRNA(met) + 6 tRNA(phe) + 12 tRNA(pro) + 8 tRNA(ser) + 12 tRNA(thr) + 2 tRNA(trp) + 2 tRNA(tyr) + 17 tRNA(val) in the cytosol. MAR05168, no gene assigned. PMID 10591208, 12032145, 12080052, 15461802, 15489334, 16195549. Closed in the default model.
- 855 ATP + 21 glycyl-tRNA(gly) + 856 H2O + 21 L-alanyl-tRNA(ala) + 20 L-arginyl-tRNA(arg) + 11 L-asparaginyl-tRNA(asn) + 10 L-aspartyl-tRNA(asp) + 5 L-cysteinyl-tRNA(cys) + 17 L-glutaminyl-tRNA(gln) + 22 L-glutamyl-tRNA(glu) + 6 L-histidyl-tRNA(his) + 10 L-isoleucyl-tRNA(ile) + 31 L-leucyl-tRNA(leu) + 19 L-lysyl-tRNA(lys) + 12 L-methionyl-tRNA(met) + 6 L-phenylalanyl-tRNA(phe) + 12 L-prolyl-tRNA(pro) + 20 L-seryl-tRNA(ser) + 12 L-threonyl-tRNA(thr) + 5 L-tryptophanyl-tRNA(trp) + 4 L-tyrosyl-tRNA(tyr) + 21 L-valyl-tRNA(val) → 855 ADP + 1147 H+ + 855 Pi + STAR + 21 tRNA(ala) + 20 tRNA(arg) + 11 tRNA(asn) + 10 tRNA(asp) + 5 tRNA(cys) + 17 tRNA(gln) + 22 tRNA(glu) + 21 tRNA(gly) + 6 tRNA(his) + 10 tRNA(ile) + 31 tRNA(leu) + 19 tRNA(lys) + 12 tRNA(met) + 6 tRNA(phe) + 12 tRNA(pro) + 20 tRNA(ser) + 12 tRNA(thr) + 5 tRNA(trp) + 4 tRNA(tyr) + 21 tRNA(val) in the cytosol. MAR05169, no gene assigned. Closed in the default model.
- 579 ATP + 13 glycyl-tRNA(gly) + 580 H2O + 10 L-alanyl-tRNA(ala) + 4 L-arginyl-tRNA(arg) + 3 L-asparaginyl-tRNA(asn) + 9 L-aspartyl-tRNA(asp) + 8 L-cysteinyl-tRNA(cys) + 4 L-glutaminyl-tRNA(gln) + 11 L-glutamyl-tRNA(glu) + 3 L-histidyl-tRNA(his) + 12 L-isoleucyl-tRNA(ile) + 28 L-leucyl-tRNA(leu) + 11 L-lysyl-tRNA(lys) + 4 L-methionyl-tRNA(met) + 5 L-phenylalanyl-tRNA(phe) + 19 L-prolyl-tRNA(pro) + 20 L-seryl-tRNA(ser) + 10 L-threonyl-tRNA(thr) + 3 L-tryptophanyl-tRNA(trp) + 4 L-tyrosyl-tRNA(tyr) + 12 L-valyl-tRNA(val) → 579 ADP + GM2A + 767 H+ + 579 Pi + 10 tRNA(ala) + 4 tRNA(arg) + 3 tRNA(asn) + 9 tRNA(asp) + 8 tRNA(cys) + 4 tRNA(gln) + 11 tRNA(glu) + 13 tRNA(gly) + 3 tRNA(his) + 12 tRNA(ile) + 28 tRNA(leu) + 11 tRNA(lys) + 4 tRNA(met) + 5 tRNA(phe) + 19 tRNA(pro) + 20 tRNA(ser) + 10 tRNA(thr) + 3 tRNA(trp) + 4 tRNA(tyr) + 12 tRNA(val) in the cytosol. MAR05170, no gene assigned. Closed in the default model.
- 975 ATP + 28 glycyl-tRNA(gly) + 976 H2O + 38 L-alanyl-tRNA(ala) + 23 L-arginyl-tRNA(arg) + 5 L-asparaginyl-tRNA(asn) + 14 L-aspartyl-tRNA(asp) + 6 L-cysteinyl-tRNA(cys) + 7 L-glutaminyl-tRNA(gln) + 15 L-glutamyl-tRNA(glu) + 10 L-histidyl-tRNA(his) + 6 L-isoleucyl-tRNA(ile) + 37 L-leucyl-tRNA(leu) + 14 L-lysyl-tRNA(lys) + 14 L-methionyl-tRNA(met) + 10 L-phenylalanyl-tRNA(phe) + 26 L-prolyl-tRNA(pro) + 25 L-seryl-tRNA(ser) + 10 L-threonyl-tRNA(thr) + 3 L-tryptophanyl-tRNA(trp) + 14 L-tyrosyl-tRNA(tyr) + 20 L-valyl-tRNA(val) → 975 ADP + apocytochrome-C + 1308 H+ + 975 Pi + 38 tRNA(ala) + 23 tRNA(arg) + 5 tRNA(asn) + 14 tRNA(asp) + 6 tRNA(cys) + 7 tRNA(gln) + 15 tRNA(glu) + 28 tRNA(gly) + 10 tRNA(his) + 6 tRNA(ile) + 37 tRNA(leu) + 14 tRNA(lys) + 14 tRNA(met) + 10 tRNA(phe) + 26 tRNA(pro) + 25 tRNA(ser) + 10 tRNA(thr) + 3 tRNA(trp) + 14 tRNA(tyr) + 20 tRNA(val) in the cytosol. MAR05171, no gene assigned. Closed in the default model.
- 1050 ATP + 18 glycyl-tRNA(gly) + 1051 H2O + 22 L-alanyl-tRNA(ala) + 12 L-arginyl-tRNA(arg) + 12 L-asparaginyl-tRNA(asn) + 26 L-aspartyl-tRNA(asp) + 6 L-cysteinyl-tRNA(cys) + 14 L-glutaminyl-tRNA(gln) + 15 L-glutamyl-tRNA(glu) + 9 L-histidyl-tRNA(his) + 12 L-isoleucyl-tRNA(ile) + 39 L-leucyl-tRNA(leu) + 18 L-lysyl-tRNA(lys) + 8 L-methionyl-tRNA(met) + 20 L-phenylalanyl-tRNA(phe) + 15 L-prolyl-tRNA(pro) + 31 L-seryl-tRNA(ser) + 25 L-threonyl-tRNA(thr) + 7 L-tryptophanyl-tRNA(trp) + 13 L-tyrosyl-tRNA(tyr) + 28 L-valyl-tRNA(val) → 1050 ADP + glycogenin + 1389 H+ + 1050 Pi + 22 tRNA(ala) + 12 tRNA(arg) + 12 tRNA(asn) + 26 tRNA(asp) + 6 tRNA(cys) + 14 tRNA(gln) + 15 tRNA(glu) + 18 tRNA(gly) + 9 tRNA(his) + 12 tRNA(ile) + 39 tRNA(leu) + 18 tRNA(lys) + 8 tRNA(met) + 20 tRNA(phe) + 15 tRNA(pro) + 31 tRNA(ser) + 25 tRNA(thr) + 7 tRNA(trp) + 13 tRNA(tyr) + 28 tRNA(val) in the cytosol. MAR05172, no gene assigned. PMID 10395894, 10721716, 15489334, 8602861, 8661012. Closed in the default model.
- 1425 ATP + 32 glycyl-tRNA(gly) + 1426 H2O + 34 L-alanyl-tRNA(ala) + 22 L-arginyl-tRNA(arg) + 20 L-asparaginyl-tRNA(asn) + 22 L-aspartyl-tRNA(asp) + 10 L-cysteinyl-tRNA(cys) + 13 L-glutaminyl-tRNA(gln) + 31 L-glutamyl-tRNA(glu) + 16 L-histidyl-tRNA(his) + 25 L-isoleucyl-tRNA(ile) + 38 L-leucyl-tRNA(leu) + 35 L-lysyl-tRNA(lys) + 7 L-methionyl-tRNA(met) + 21 L-phenylalanyl-tRNA(phe) + 20 L-prolyl-tRNA(pro) + 43 L-seryl-tRNA(ser) + 25 L-threonyl-tRNA(thr) + 9 L-tryptophanyl-tRNA(trp) + 17 L-tyrosyl-tRNA(tyr) + 35 L-valyl-tRNA(val) → 1425 ADP + 1904 H+ + LPL + 1425 Pi + 34 tRNA(ala) + 22 tRNA(arg) + 20 tRNA(asn) + 22 tRNA(asp) + 10 tRNA(cys) + 13 tRNA(gln) + 31 tRNA(glu) + 32 tRNA(gly) + 16 tRNA(his) + 25 tRNA(ile) + 38 tRNA(leu) + 35 tRNA(lys) + 7 tRNA(met) + 21 tRNA(phe) + 20 tRNA(pro) + 43 tRNA(ser) + 25 tRNA(thr) + 9 tRNA(trp) + 17 tRNA(tyr) + 35 tRNA(val) in the cytosol. MAR05174, no gene assigned. Closed in the default model.
- 0.6 alanine + 0.377 arginine + 0.2881 asparagine + 0.359 aspartate + 0.145 cysteine + 0.386 glutamate + 0.322 glutamine + 0.538 glycine + 0.143 histidine + 0.324 isoleucine + 0.564 leucine + 0.57 lysine + 0.138 methionine + 0.219 phenylalanine + 0.313 proline + 0.43 serine + 0.386 threonine + 0.044 tryptophan + 0.182 tyrosine + 0.416 valine → [protein] in the cytosol. PROTEIN_BS, no gene assigned. Closed in the default model.